Cationic antimicrobial peptide (CAMP) resistance - Bacillus subtilis PY79
KEGG pathway bsp01503
Organism: Bacillus subtilis PY79 (Prokaryotes > Bacteria > Bacilli > Bacillus)
The steps and any description are KEGG's general ones. This genome's genes are matched to them by orthology.
Only part of this genome's gene assignments is listed here.
Class: Human Diseases > Drug resistance: antimicrobial

Cationic antimicrobial peptides (CAMPs) play an important role in host defense against microbial infection and are key components of the innate immune response. These are found among all classes of life ranging from prokaryotes to humans. In addition to the natural peptides, thousands of synthetic variants have been produced. CAMPs weaken the integrity of the bacterial inner and outer membranes and subsequently kill bacterial cells. On the other hand, bacteria have developed a number of mechanisms against CAMPs. These resistance mechanisms include decreased affinity to CAMPs by substitution of anionic cell surface constituents with cationic molecules; biosynthesis and crosslinking of cell envelope components; external trapping mechanisms that bind or neutralize the CAMPs by direct secretion of proteins, or the release of CAMPs binding molecules from the host cell surface; membrane efflux pumps; and production of peptidases.

Interactions and regulation (reference wiring, genes placed by orthology)
* U712_19465 [dltD] binds U712_19455 [dltB].
* U712_19460 [dltC] binds D-Alanine.

Genes
* U712_00785: Germination-specific N-acetylmuramoyl-L-alanine amidase [K01448; EC 3.5.1.28]
* U712_09135: Sporulation-specific N-acetylmuramoyl-L-alanine amidase [K01448; EC 3.5.1.28]
* U712_11790: Uncharacterized protein YqiI [K01448; EC 3.5.1.28]
* U712_13575: Putative N-acetylmuramoyl-L-alanine amidase YrvJ [K01448; EC 3.5.1.28]
* U712_17860: N-acetylmuramoyl-L-alanine amidase LytC [K01448; EC 3.5.1.28]
* U712_19450: D-alanine--poly(phosphoribitol) ligase subunit 1 [K03367; EC 6.1.1.13]
* U712_19455: Protein dltB [K03739]
* U712_19465: Protein dltD [K03740]
* U712_06730: putative serine protease do-like protein htrA [K04771; EC 3.4.21.107]
* U712_16485: putative serine protease yvtA [K04771; EC 3.4.21.107]
* U712_19460: D-alanine--poly(phosphoribitol) ligase subunit 2 [K14188; EC 6.1.1.13]
* U712_04280: Hypothetical Protein [K14205; EC 2.3.2.3]
